AGORA2 Helicobacter pylori Hp P 15: Beta-alanine metabolism
Organism: Helicobacter pylori Hp P 15
3 reactions and 4 genes.
Reactions are grouped by the subsystem they have in other AGORA2 strains.

1. Aminobutyraldehyde Dehydrogenase (ABUTD), EC 1.2.1.-, 1.2.1.19, 1.2.1.3
   4-Aminobutanal + H2O + NAD+ -> 4-Aminobutanoate + 2 H+ + NADH  (cytoplasm)
   Genes: AYS72_RS06595 or WP_000860800.1

2. Aspartate 1-Decarboxylase (ASP1DC), EC 4.1.1.11, 4.1.1.15
   L-aspartate + H+ -> beta-alanine + CO2  (cytoplasm)
   Genes: 992080.3.249.peg

3. beta-Alanyl-N(pai)-methyl-L-histidine hydrolase (BAMHH)
   Anserine + H2O <-> 3-Methylhistidine + beta-alanine  (cytoplasm)
   Genes: AYS72_RS03705

Genes: AYS72_RS06595, WP_000860800.1, 992080.3.249.peg, AYS72_RS03705